One carbon pool by folate in Acinetobacter pittii TG6411
Subsystem of Acinetobacter_pittii_TG6411_SEED_model (opencobra/COBRA.papers), a genome-scale metabolic model of Acinetobacter pittii TG6411. It holds 10 reactions and 13 genes.
The model file names no subsystems; reactions are grouped by the subsystem or pathway that their identifiers have in BiGG, VMH, KEGG or MetaCyc, so a group may be only a fragment of its pathway.

1. 5-methyltetrahydrofolate:NADP+ oxidoreductase (rxn00910_c0), EC 1.5.1.20
   NADP + 5-Methyltetrahydrofolate <-> NADPH + H+ + 5-10-Methylenetetrahydrofolate  (cytosol_0)
   Genes: B801_RS0114835 or B801_RS0101725

2. 5,10-methylenetetrahydrofolate:NADP+ oxidoreductase (rxn00907_c0), EC 1.5.1.5
   NADP + 5-10-Methylenetetrahydrofolate <-> NADPH + 5-10-Methenyltetrahydrofolate  (cytosol_0)
   Genes: B801_RS0110690 and B801_RS0110690

3. 5,10-Methenyltetrahydrofolate 5-hydrolase(decyclizing) (rxn01211_c0), EC 3.5.4.9
   H2O + 5-10-Methenyltetrahydrofolate <-> H+ + 10-Formyltetrahydrofolate  (cytosol_0)
   Genes: B801_RS0110690 and B801_RS0110690

4. rxn03005 (rxn03005_c0), EC 2.1.2.2
   2 H+ + Tetrahydrofolate + N-Formyl-GAR <-> H2O + 5-10-Methenyltetrahydrofolate + GAR  (cytosol_0)
   Genes: B801_RS0107135 or WP_017399234.1

5. S Aminomethyldihydrolipoylprotein 6S tetrahydrofolate aminomethyltransferase ammonia forming (rxn01652_c0), EC 2.1.2.10
   H2O + 5-10-Methenyltetrahydrofolate <-> H+ + 5-Formyltetrahydrofolate  (cytosol_0)
   Genes: B801_RS0107135 or WP_017399234.1

6. 5-Formyltetrahydrofolate:L-glutamate N-formiminotransferase (rxn02283_c0), EC 2.1.2.5
   L-Glutamate + 5-Formyltetrahydrofolate <-> H+ + Tetrahydrofolate + N-Formyl-L-glutamate  (cytosol_0)
   Genes: WP_005066547.1 or B801_RS0109265

7. 5,6,7,8-Tetrahydrofolate:NADP+ oxidoreductase (rxn00686_c0), EC 1.5.1.3
   NADP + Tetrahydrofolate <-> NADPH + H+ + Dihydrofolate  (cytosol_0)
   Genes: B801_RS0103525

8. Dihydrofolate:NADP+ oxidoreductase (rxn01602_c0), EC 1.5.1.3
   NADP + Dihydrofolate <-> NADPH + H+ + Folate  (cytosol_0)
   Genes: B801_RS0103525

9. 5-Formyltetrahydrofolate cyclo-ligase (ADP-forming) (rxn01653_c0), EC 6.3.3.2
   ATP + 5-Formyltetrahydrofolate -> ADP + Phosphate + 5-10-Methenyltetrahydrofolate  (cytosol_0)
   Genes: (B801_RS0102105 or WP_017398661.1) or (WP_017398409.1 or WP_002116949.1 or WP_017398429.1)

10. 5-methyltetrahydrofolate:NAD+ oxidoreductase (rxn04954_c0), EC 1.5.1.20
   NAD + 5-Methyltetrahydrofolate <-> NADH + H+ + 5-10-Methylenetetrahydrofolate  (cytosol_0)
   Genes: B801_RS0114835 or B801_RS0101725

Genes: B801_RS0114835, B801_RS0101725, B801_RS0110690, WP_005066547.1, B801_RS0109265, B801_RS0102105, WP_017398661.1, WP_017398409.1, WP_002116949.1, WP_017398429.1, B801_RS0107135, WP_017399234.1, B801_RS0103525